Organism: Homo sapiens
Category: Metabolic

Reactions and transport
1. NADH + Dihydroxyacetone phosphate + Hydrogen Ion => NAD + Glycerol 3-phosphate; enzyme: Glycerol-3-phosphate dehydrogenase [NAD(+)], cytoplasmic (GPD1)
2. Myristoleoyl-CoA + Glycerol 3-phosphate => Coenzyme A + LPA(14:1(9Z)/0:0); enzyme: Glycerol-3-phosphate acyltransferase 1, mitochondrial (GPAM)
3. Dihomo-gamma-Linolenoyl-CoA + LPA(14:1(9Z)/0:0) => Coenzyme A + PA(14:1(9Z)/20:3(8Z,11Z,14Z)); enzyme: 1-acyl-sn-glycerol-3-phosphate acyltransferase alpha (AGPAT1)
4. PA(14:1(9Z)/20:3(8Z,11Z,14Z)) + Water => DG(14:1(9Z)/20:3(8Z,11Z,14Z)/0:0) + Phosphate; enzyme: Phosphatidate phosphatase LPIN1 (LPIN1)
5. DG(14:1(9Z)/20:3(8Z,11Z,14Z)/0:0) + Eicosadienoyl-CoA => Coenzyme A + TG(14:1(9Z)/20:3(8Z,11Z,14Z)/20:2(11Z,14Z)); enzyme: Diacylglycerol O-acyltransferase 1 (DGAT1)

Linked pathways
Glycolysis via Dihydroxyacetone phosphate

Proteins
Glycerol-3-phosphate acyltransferase 1, mitochondrial (GPAM, Q9HCL2); Glycerol-3-phosphate dehydrogenase [NAD(+)], cytoplasmic (GPD1, P21695); 1-acyl-sn-glycerol-3-phosphate acyltransferase alpha (AGPAT1, Q99943); Diacylglycerol O-acyltransferase 1 (DGAT1, O75907); Phosphatidate phosphatase LPIN1 (LPIN1, Q14693)

Metabolites
Coenzyme A; DG(14:1(9Z)/20:3(8Z,11Z,14Z)/0:0); Dihomo-gamma-Linolenoyl-CoA; Dihydroxyacetone phosphate; Eicosadienoyl-CoA; Glycerol 3-phosphate; Hydrogen Ion; LPA(14:1(9Z)/0:0); Myristoleoyl-CoA; NAD; NADH; PA(14:1(9Z)/20:3(8Z,11Z,14Z)); Phosphate; TG(14:1(9Z)/20:3(8Z,11Z,14Z)/20:2(11Z,14Z)); Water

Description
A triglyceride (TG, triacylglycerol, TAG, or triacylglyceride) is an ester derived from glycerol and three fatty acids. Triglycerides are the main constituents of body fat in humans and other animals, as well as vegetable fat. They are also present in the blood to enable the bidirectional transference of adipose fat and blood glucose from the liver, and are a major component of human skin oils. (Wikipedia) De novo biosynthesis of triglycerides is also known as the phosphatidic acid pathway, and it is mainly associated with the liver and adipose tissue. All membrane-localized enzymes are coloured dark green in the image. First, dihydroxyacetone phosphate (or glycerone phosphate) from glycolysis is used by the cytosolic enzyme glycerol-3-phosphate dehydrogenase [NAD(+)] to synthesize sn-glycerol 3-phosphate. Second, the mitochondrial outer membrane enzyme glycerol-3-phosphate acyltransferase esterifies an acyl-group to the sn-1 position of sn-glycerol 3-phosphate to form 1-acyl-sn-glycerol 3-phosphate (lysophosphatidic acid or LPA). The next three steps are localized to the endoplasmic reticulum membrane. The enzyme 1-acyl-sn-glycerol-3-phosphate acyltransferase converts LPA into phosphatidic acid (1,2-diacyl-sn-glycerol 3-phosphate) by esterifying an acyl-group to the sn-2 position of the glycerol backbone. Next, magnesium-dependent phosphatidate phosphatase catalyzes the conversion of phosphatidic acid into diacylglycerol. Last, the enzyme diacylglycerol O-acyltransferase synthesizes triacylglycerol from diacylglycerol and a fatty acyl-CoA.

References
PMID 18238778, PMID 21873652, PMID 16214399, PMID 8944226, PMID 24549054, PMID 7772607, PMID 14702039, PMID 17974005

Pathway: De Novo Triacylglycerol Biosynthesis TG(14:1(9Z)/20:3(8Z,11Z,14Z)/20:2(11Z,14Z)) (SMP0032584, PW033484)